Alanine, aspartate and glutamate metabolism - Burkholderia pseudomallei BPC006
KEGG pathway bpq00250
Organism: Burkholderia pseudomallei BPC006 (Prokaryotes > Bacteria > Betaproteobacteria > Burkholderia)
Projected from a reference pathway through KEGG orthologs, so not all of it need apply to this organism.
Only part of this genome's gene assignments is listed here.
Class: Metabolism > Amino acid metabolism

## Reactions
- 4-Aminobutanoate <=> Succinate semialdehyde. 4-Aminobutanoate + 2-Oxoglutarate <=> Succinate semialdehyde + L-Glutamate (R01648, EC 2.6.1.19). Catalysed by 4-aminobutyrate aminotransferase: BPC006_II0378.
- L-Glutamate <=> Ammonia + 2-Oxoglutarate. L-Glutamate + NAD+ + H2O <=> 2-Oxoglutarate + Ammonia + NADH + H+ (R00243, EC 1.4.1.3). Catalysed by glutamate dehydrogenase (NAD(P)+): BPC006_I3482.
- L-Glutamate <=> Ammonia + 2-Oxoglutarate. L-Glutamate + NADP+ + H2O <=> 2-Oxoglutarate + Ammonia + NADPH + H+ (R00248, EC 1.4.1.13, 1.4.1.3). Catalysed by glutamate dehydrogenase (NAD(P)+): BPC006_I3482; glutamate synthase (NADPH) large chain: BPC006_I3798.
- L-Glutamine + 2-Oxoglutarate => L-Glutamate. 2 L-Glutamate + NADP+ <=> L-Glutamine + 2-Oxoglutarate + NADPH + H+ (R00114, EC 1.4.1.13). Catalysed by glutamate synthase (NADPH) large chain: BPC006_I3798.
- L-Glutamate => L-Glutamine. ATP + L-Glutamate + Ammonia <=> ADP + Orthophosphate + L-Glutamine (R00253, EC 6.3.1.2). Catalysed by glutamine synthetase: BPC006_I2733, BPC006_I2754, BPC006_II0681.
- L-Glutamine => Ammonia + L-Glutamate. L-Glutamine + H2O <=> L-Glutamate + Ammonia (R00256, EC 3.5.1.2). Catalysed by glutaminase: BPC006_II0889.
- L-Glutamine => D-Glucosamine 6-phosphate. L-Glutamine + D-Fructose 6-phosphate <=> L-Glutamate + D-Glucosamine 6-phosphate (R00768, EC 2.6.1.16). Catalysed by glutamine---fructose-6-phosphate transaminase (isomerizing): BPC006_I0318, BPC006_I0542, BPC006_I1503, BPC006_II2703.
- L-Glutamine => 5-Phosphoribosylamine. 5-Phosphoribosylamine + Diphosphate + L-Glutamate <=> L-Glutamine + 5-Phospho-alpha-D-ribose 1-diphosphate + H2O (R01072, EC 2.4.2.14). Catalysed by amidophosphoribosyltransferase: BPC006_II2274.
- L-Alanine <=> Pyruvate. L-Alanine + 2-Oxoglutarate <=> Pyruvate + L-Glutamate (R00258, EC 2.6.1.2). Catalysed by alanine-synthesizing transaminase: BPC006_I2313.
- L-Asparagine => L-Aspartate. L-Asparagine + H2O <=> L-Aspartate + Ammonia (R00485, EC 3.5.1.1). Catalysed by L-asparaginase / beta-aspartyl-peptidase: BPC006_II1756.
- L-Aspartate <=> L-Asparagine. ATP + L-Aspartate + L-Glutamine + H2O <=> AMP + Diphosphate + L-Asparagine + L-Glutamate (R00578, EC 6.3.5.4). Catalysed by asparagine synthase (glutamine-hydrolysing): BPC006_I0719, BPC006_II0220, BPC006_II0954.
- L-Aspartate => N6-(1,2-Dicarboxyethyl)-AMP. GTP + IMP + L-Aspartate <=> GDP + Orthophosphate + N6-(1,2-Dicarboxyethyl)-AMP (R01135, EC 6.3.4.4). Catalysed by adenylosuccinate synthase: BPC006_I2261.
- N6-(1,2-Dicarboxyethyl)-AMP => Fumarate. N6-(1,2-Dicarboxyethyl)-AMP <=> Fumarate + AMP (R01083, EC 4.3.2.2). Catalysed by adenylosuccinate lyase: BPC006_I3486.
- L-Aspartate => N-(L-Arginino)succinate. ATP + L-Citrulline + L-Aspartate <=> AMP + Diphosphate + N-(L-Arginino)succinate (R01954, EC 6.3.4.5). Catalysed by argininosuccinate synthase: BPC006_I0301, BPC006_I2063.
- N-(L-Arginino)succinate => Fumarate. N-(L-Arginino)succinate <=> Fumarate + L-Arginine (R01086, EC 4.3.2.1). Catalysed by argininosuccinate lyase: BPC006_I1057, BPC006_I2064, BPC006_I2070, BPC006_I2605.
